# Mycolic acid biosynthesis - Geobacillus sp. LC300
KEGG pathway gel00074
Organism: Geobacillus sp. LC300 (Prokaryotes > Bacteria > Bacilli > Geobacillus)
Genes are placed on KEGG's reference pathway by orthology. The organism may not use every step.
Only part of this genome's gene assignments is listed here.
Class: Metabolism > Lipid metabolism

Reactions
  Malonyl-CoA + Acyl-carrier protein => Malonyl-[acyl-carrier protein]. Malonyl-CoA + Acyl-carrier protein <=> CoA + Malonyl-[acyl-carrier protein] (R01626, EC 2.3.1.39). Catalysed by [acyl-carrier-protein] S-malonyltransferase: IB49_16175.
  Apo-[acyl-carrier protein] => Acyl-carrier protein. CoA + Apo-[acyl-carrier protein] <=> Adenosine 3',5'-bisphosphate + Acyl-carrier protein (R01625, EC 2.7.8.7). Catalysed by holo-[acyl-carrier protein] synthase: IB49_11405.
